One subsystem of Andres (Talon-Jost/SynCom), a genome-scale metabolic model of an organism or community that the file does not name: 70 reactions and 16 genes.

reaction | equation | compartment | EC | gene rule | PMID
Succinyl-CoA:acetyl-CoA C-acyltransferase | CoA + 3-Oxoadipyl-CoA => Acetyl-CoA + Succinyl-CoA | cytosol | 2.3.1.16 | gnl_DSMZ_unitig_0_quiver_consensus_3199167_3200423 | -
acetyl-CoA:propanoyl-CoA 2-C-acetyltransferase | Acetyl-CoA + Propionyl-CoA <=> CoA + 2-Methylacetoacetyl-CoA | cytosol | 2.3.1.16 | gnl_DSMZ_unitig_0_quiver_consensus_3199167_3200423 | -
(2S,3S)-3-hydroxy-2-methylbutanoyl-CoA:NAD+ oxidoreductase | NAD + 2-methyl-3-hydroxy-butyryl-CoA <=> H+ + NADH + 2-Methylacetoacetyl-CoA | cytosol | 1.1.1.178 | gnl_DSMZ_unitig_0_quiver_consensus_3621343_3620585 | -
3-hydroxy-2-methylbutyryl-CoA-dehydrogenase | NAD + 3-Hydroxy-2-methyl-butyryl-CoA <=> 2 H+ + NADH + 2-Methylacetoacetyl-CoA | cytosol | 1.1.1.178 | gnl_DSMZ_unitig_0_quiver_consensus_3621343_3620585 | -
butanoyl-CoA:acetyl-CoA C-butanoyltransferase | Acetyl-CoA + Butyryl-CoA <=> CoA + 3-Oxohexanoyl-CoA | cytosol | 2.3.1.16 | gnl_DSMZ_unitig_0_quiver_consensus_3199167_3200423 | -
(S)-Hydroxyhexanoyl-CoA:NAD+ oxidoreductase | NAD + (S)-Hydroxyhexanoyl-CoA <=> H+ + NADH + 3-Oxohexanoyl-CoA | cytosol | 1.1.1.35 | gnl_DSMZ_unitig_0_quiver_consensus_2001733_2003865 or gnl_DSMZ_unitig_0_quiver_consensus_2122759_2124903 | -
Octanoyl-CoA:acetyl-CoA C-acyltransferase | Acetyl-CoA + Octanoyl-CoA <=> CoA + 3-Oxodecanoyl-CoA | cytosol | 2.3.1.16 | gnl_DSMZ_unitig_0_quiver_consensus_3199167_3200423 | -
(S)-Hydroxydecanoyl-CoA:NAD+ oxidoreductase | NAD + (S)-Hydroxydecanoyl-CoA <=> H+ + NADH + 3-Oxodecanoyl-CoA | cytosol | 1.1.1.35 | gnl_DSMZ_unitig_0_quiver_consensus_2001733_2003865 or gnl_DSMZ_unitig_0_quiver_consensus_2122759_2124903 | -
myristoyl-CoA:acetylCoA C-myristoyltransferase | Acetyl-CoA + Myristoyl-CoA <=> CoA + 3-Oxopalmitoyl-CoA | cytosol | 2.3.1.16 | gnl_DSMZ_unitig_0_quiver_consensus_3199167_3200423 | -
(S)-3-Hydroxyhexadecanoyl-CoA:NAD+ oxidoreductase | NAD + (S)-3-Hydroxyhexadecanoyl-CoA <=> H+ + NADH + 3-Oxopalmitoyl-CoA | cytosol | 1.1.1.35 | gnl_DSMZ_unitig_0_quiver_consensus_2001733_2003865 or gnl_DSMZ_unitig_0_quiver_consensus_2122759_2124903 | -
Decanoyl-CoA:acetyl-CoA C-acyltransferase | Acetyl-CoA + Decanoyl-CoA <=> CoA + 3-Oxododecanoyl-CoA | cytosol | 2.3.1.16 | gnl_DSMZ_unitig_0_quiver_consensus_3199167_3200423 | -
(S)-3-Hydroxydodecanoyl-CoA:NAD+ oxidoreductase | NAD + (S)-3-Hydroxydodecanoyl-CoA <=> H+ + NADH + 3-Oxododecanoyl-CoA | cytosol | 1.1.1.35 | gnl_DSMZ_unitig_0_quiver_consensus_2001733_2003865 or gnl_DSMZ_unitig_0_quiver_consensus_2122759_2124903 | -
Hexanoyl-CoA:acetyl-CoA C-acyltransferase | Acetyl-CoA + Hexanoyl-CoA <=> CoA + 3-Oxooctanoyl-CoA | cytosol | 2.3.1.16 | gnl_DSMZ_unitig_0_quiver_consensus_3199167_3200423 | -
(S)-Hydroxyoctanoyl-CoA:NAD+ oxidoreductase | NAD + (S)-Hydroxyoctanoyl-CoA <=> H+ + NADH + 3-Oxooctanoyl-CoA | cytosol | 1.1.1.35 | gnl_DSMZ_unitig_0_quiver_consensus_2001733_2003865 or gnl_DSMZ_unitig_0_quiver_consensus_2122759_2124903 | -
rxn03796 | CoA + Benzoyl acetyl-CoA <=> H+ + Acetyl-CoA + Benzoyl-CoA | cytosol | 2.3.1.16 | gnl_DSMZ_unitig_0_quiver_consensus_3199167_3200423 | -
Acyl-CoA:acetyl-CoA C-acyltransferase | Acetyl-CoA + Acyl-CoA <=> CoA + 3-Oxoacyl-CoA | cytosol | 2.3.1.16 | gnl_DSMZ_unitig_0_quiver_consensus_3199167_3200423 | -
(3S)-3-Hydroxyacyl-CoA:NAD+ oxidoreductase | NAD + (S)-3-Hydroxyacyl-CoA <=> H+ + NADH + 3-Oxoacyl-CoA | cytosol | 1.1.1.35 | gnl_DSMZ_unitig_0_quiver_consensus_2001733_2003865 or gnl_DSMZ_unitig_0_quiver_consensus_2122759_2124903 | -
Lauroyl-CoA:acetyl-CoA C-acyltransferase | Acetyl-CoA + Lauroyl-CoA <=> CoA + 3-Oxotetradecanoyl-CoA | cytosol | 2.3.1.16 | gnl_DSMZ_unitig_0_quiver_consensus_3199167_3200423 | -
(S)-3-Hydroxytetradecanoyl-CoA:NAD+ oxidoreductase | H+ + NADH + 3-Oxotetradecanoyl-CoA => NAD + (S)-3-Hydroxytetradecanoyl-CoA | cytosol | 1.1.1.35 | gnl_DSMZ_unitig_0_quiver_consensus_2001733_2003865 or gnl_DSMZ_unitig_0_quiver_consensus_2122759_2124903 | -
(S)-3-Hydroxytetradecanoyl-CoA hydro-lyase | (S)-3-Hydroxytetradecanoyl-CoA <=> H2O + (2E)-Tetradecenoyl-CoA | cytosol | 4.2.1.74 | gnl_DSMZ_unitig_0_quiver_consensus_2001733_2003865 or gnl_DSMZ_unitig_0_quiver_consensus_2122759_2124903 | -
Tetradecanoyl-CoA:(acceptor) 2,3-oxidoreductase | H+ + FAD + Myristoyl-CoA <=> FADH2 + (2E)-Tetradecenoyl-CoA | cytosol | 1.3.8.8 | gnl_DSMZ_unitig_0_quiver_consensus_2596678_2594909 or gnl_DSMZ_unitig_0_quiver_consensus_578286_576487 or gnl_DSMZ_unitig_0_quiver_consensus_6428523_6426808 or gnl_DSMZ_unitig_0_quiver_consensus_6432235_6430445 | -
rxn07681 | Acetyl-CoA + OPC6-CoA <=> CoA + 3-Oxo-OPC8-CoA | cytosol | 2.3.1.16 | gnl_DSMZ_unitig_0_quiver_consensus_3199167_3200423 | -
rxn07680 | NAD + 3-Hydroxy-OPC8-CoA <=> H+ + NADH + 3-Oxo-OPC8-CoA | cytosol | 1.1.1.35 | gnl_DSMZ_unitig_0_quiver_consensus_2001733_2003865 or gnl_DSMZ_unitig_0_quiver_consensus_2122759_2124903 | -
rxn07685 | Acetyl-CoA + OPC4-CoA <=> CoA + 3-Oxo-OPC6-CoA | cytosol | 2.3.1.16 | gnl_DSMZ_unitig_0_quiver_consensus_3199167_3200423 | -
rxn07684 | NAD + 3-Hydroxy-OPC6-CoA <=> H+ + NADH + 3-Oxo-OPC6-CoA | cytosol | 1.1.1.35 | gnl_DSMZ_unitig_0_quiver_consensus_2001733_2003865 or gnl_DSMZ_unitig_0_quiver_consensus_2122759_2124903 | -
rxn07689 | Acetyl-CoA + (+)-7-Isojasmonic acid CoA <=> CoA + 3-Oxo-OPC4-CoA | cytosol | 2.3.1.16 | gnl_DSMZ_unitig_0_quiver_consensus_3199167_3200423 | -
rxn07688 | NAD + 3-Hydroxy-OPC4-CoA <=> H+ + NADH + 3-Oxo-OPC4-CoA | cytosol | 1.1.1.35 | gnl_DSMZ_unitig_0_quiver_consensus_2001733_2003865 or gnl_DSMZ_unitig_0_quiver_consensus_2122759_2124903 | -
rxn07727 | Acetyl-CoA + (4Z,7Z,10Z,13Z,16Z,19Z)-Docosahexaenoyl-CoA <=> CoA + (6Z,9Z,12Z,15Z,18Z,21Z)-3-Oxotetracosahexa-6,9,12,15,18,21-enoyl-CoA | cytosol | 2.3.1.16 | gnl_DSMZ_unitig_0_quiver_consensus_3199167_3200423 | -
rxn07743 | Acetyl-CoA + (4Z,7Z,10Z,13Z,16Z)-Docosapentaenoyl-CoA <=> CoA + (6Z,9Z,12Z,15Z,18Z)-3-Oxotetracosapenta-6,9,12,15,18-enoyl-CoA | cytosol | 2.3.1.16 | gnl_DSMZ_unitig_0_quiver_consensus_3199167_3200423 | -
7-methyl-3-oxo-6-octenoyl-CoA:acetyl-CoA C-acyltransferase | CoA + 7-Methyl-3-oxo-6-octenoyl-CoA <=> Acetyl-CoA + 5-Methylhex-4-enoyl-CoA | cytosol | 2.3.1.16 | gnl_DSMZ_unitig_0_quiver_consensus_3199167_3200423 | -
3-methylcrotonyl-CoA:acetyl-CoA C-acyltransferase | CoA + 5-Methyl-3-oxo-4-hexenoyl-CoA <=> H+ + Acetyl-CoA + Dimethylacryloyl-CoA | cytosol | 2.3.1.16 | gnl_DSMZ_unitig_0_quiver_consensus_3199167_3200423 | -
3-Hydroxyisopentyl-CoA hydro-lyase | 3-Hydroxyisovaleryl-CoA <=> H2O + H+ + Dimethylacryloyl-CoA | cytosol | 4.2.1.17 | gnl_DSMZ_unitig_0_quiver_consensus_2001733_2003865 or gnl_DSMZ_unitig_0_quiver_consensus_2122759_2124903 | -
Butanoate:CoA ligase (AMP-forming) | ATP + CoA + Butyrate => PPi + H+ + AMP + Butyryl-CoA | cytosol | 6.2.1.3 | gnl_DSMZ_unitig_0_quiver_consensus_3200476_3202149 or gnl_DSMZ_unitig_0_quiver_consensus_4565180_4563591 or gnl_DSMZ_unitig_0_quiver_consensus_5015478_5013751 or gnl_DSMZ_unitig_0_quiver_consensus_5258049_5256388 or gnl_DSMZ_unitig_0_quiver_consensus_5260070_5258406 | -
(S)-3-Hydroxybutanoyl-CoA:NAD+ oxidoreductase | NAD + (S)-3-Hydroxybutyryl-CoA <=> H+ + NADH + Acetoacetyl-CoA | cytosol | 1.1.1.35 | gnl_DSMZ_unitig_0_quiver_consensus_2001733_2003865 or gnl_DSMZ_unitig_0_quiver_consensus_2122759_2124903 | -
3-Hydroxypropionyl-CoA hydro-lyase | 3-Hydroxypropanoyl-CoA <=> H2O + Acrylyl-CoA | cytosol | 4.2.1.17 | gnl_DSMZ_unitig_0_quiver_consensus_2001733_2003865 or gnl_DSMZ_unitig_0_quiver_consensus_2122759_2124903 or gnl_DSMZ_unitig_0_quiver_consensus_2864392_2865180 | -
Octanoyl-CoA:oxygen 2-oxidoreductase | H+ + FAD + Octanoyl-CoA <=> FADH2 + (2E)-Octenoyl-CoA | cytosol | 1.3.8.8 | gnl_DSMZ_unitig_0_quiver_consensus_2596678_2594909 or gnl_DSMZ_unitig_0_quiver_consensus_578286_576487 or gnl_DSMZ_unitig_0_quiver_consensus_6428523_6426808 or gnl_DSMZ_unitig_0_quiver_consensus_6432235_6430445 | -
(S)-Hydroxyoctanoyl-CoA hydro-lyase | (S)-Hydroxyoctanoyl-CoA <=> H2O + (2E)-Octenoyl-CoA | cytosol | 4.2.1.74 | gnl_DSMZ_unitig_0_quiver_consensus_2001733_2003865 or gnl_DSMZ_unitig_0_quiver_consensus_2122759_2124903 | -
Lauroyl-CoA:(acceptor) 2,3-oxidoreductase | H+ + FAD + Lauroyl-CoA <=> FADH2 + (2E)-Dodecenoyl-CoA | cytosol | 1.3.8.8 | gnl_DSMZ_unitig_0_quiver_consensus_2596678_2594909 or gnl_DSMZ_unitig_0_quiver_consensus_578286_576487 or gnl_DSMZ_unitig_0_quiver_consensus_6428523_6426808 or gnl_DSMZ_unitig_0_quiver_consensus_6432235_6430445 | -
(S)-3-Hydroxydodecanoyl-CoA hydro-lyase | (S)-3-Hydroxydodecanoyl-CoA <=> H2O + (2E)-Dodecenoyl-CoA | cytosol | 4.2.1.74 | gnl_DSMZ_unitig_0_quiver_consensus_2001733_2003865 or gnl_DSMZ_unitig_0_quiver_consensus_2122759_2124903 | -
(2S,3S)-3-Hydroxy-2-methylbutanoyl-CoA hydro-liase | 2-methyl-3-hydroxy-butyryl-CoA <=> H2O + Tiglyl-CoA | cytosol | 4.2.1.17 | gnl_DSMZ_unitig_0_quiver_consensus_2001733_2003865 or gnl_DSMZ_unitig_0_quiver_consensus_2122759_2124903 | -
2-methyl-branched-chain-acyl-CoA:NAD+ 2-oxidoreductase | H+ + NADH + Tiglyl-CoA => NAD + 2-Methylbutyryl-CoA | cytosol | 1.3.8.5, 1.3.1.52 | gnl_DSMZ_unitig_0_quiver_consensus_3615230_3616357 | -
Enoyl-CoA-hydratase-1 | H2O + H+ + Tiglyl-CoA <=> 3-Hydroxy-2-methyl-butyryl-CoA | cytosol | 4.2.1.17 | gnl_DSMZ_unitig_0_quiver_consensus_2001733_2003865 or gnl_DSMZ_unitig_0_quiver_consensus_2122759_2124903 | -
(S)-3-Hydroxyisobutyryl-CoA hydro-lyase | H2O + Methacrylyl-CoA <=> (S)-3-Hydroxyisobutyryl-CoA | cytosol | 4.2.1.17 | gnl_DSMZ_unitig_0_quiver_consensus_2001733_2003865 or gnl_DSMZ_unitig_0_quiver_consensus_2122759_2124903 | -
(S)-3-Hydroxyhexadecanoyl-CoA hydro-lyase | (S)-3-Hydroxyhexadecanoyl-CoA <=> H2O + (2E)-Hexadecenoyl-CoA | cytosol | 4.2.1.74 | gnl_DSMZ_unitig_0_quiver_consensus_2001733_2003865 or gnl_DSMZ_unitig_0_quiver_consensus_2122759_2124903 | -
(S)-Hydroxydecanoyl-CoA hydro-lyase | (S)-Hydroxydecanoyl-CoA <=> H2O + (2E)-Decenoyl-CoA | cytosol | 4.2.1.74 | gnl_DSMZ_unitig_0_quiver_consensus_2001733_2003865 or gnl_DSMZ_unitig_0_quiver_consensus_2122759_2124903 | -
Decanoyl-CoA:(acceptor) 2,3-oxidoreductase | H+ + FAD + Decanoyl-CoA <=> FADH2 + (2E)-Decenoyl-CoA | cytosol | 1.3.8.8 | gnl_DSMZ_unitig_0_quiver_consensus_2596678_2594909 or gnl_DSMZ_unitig_0_quiver_consensus_578286_576487 or gnl_DSMZ_unitig_0_quiver_consensus_6428523_6426808 or gnl_DSMZ_unitig_0_quiver_consensus_6432235_6430445 | -
(S)-Hydroxyhexanoyl-CoA hydro-lyase | (S)-Hydroxyhexanoyl-CoA <=> H2O + (2E)-Hexenoyl-CoA | cytosol | 4.2.1.74 | gnl_DSMZ_unitig_0_quiver_consensus_2001733_2003865 or gnl_DSMZ_unitig_0_quiver_consensus_2122759_2124903 | -
Hexanoyl-CoA:(acceptor) 2,3-oxidoreductase | H+ + FAD + Hexanoyl-CoA <=> FADH2 + (2E)-Hexenoyl-CoA | cytosol | 1.3.8.8 | gnl_DSMZ_unitig_0_quiver_consensus_2596678_2594909 or gnl_DSMZ_unitig_0_quiver_consensus_578286_576487 or gnl_DSMZ_unitig_0_quiver_consensus_6428523_6426808 or gnl_DSMZ_unitig_0_quiver_consensus_6432235_6430445 | -
3alpha,7alpha,24-trihydroxy-5beta-cholestanoyl-CoA:NAD+ oxidoreductase | NAD + 3alpha,7alpha,24-Trihydroxy-5beta-cholestanoyl-CoA <=> H+ + NADH + 3alpha,7alpha-Dihydroxy-5beta-24-oxocholestanoyl-CoA | cytosol | 1.1.1.35 | gnl_DSMZ_unitig_0_quiver_consensus_2001733_2003865 or gnl_DSMZ_unitig_0_quiver_consensus_2122759_2124903 | -
acetyl-CoA C-acyltransferase, putative / 3-ketoacyl-CoA thiolase, putative | CoA + 3alpha,7alpha-Dihydroxy-5beta-24-oxocholestanoyl-CoA => Propionyl-CoA + Chenodeoxyglycocholoyl-CoA | cytosol | 2.3.1.16 | gnl_DSMZ_unitig_0_quiver_consensus_3199167_3200423 | -
3alpha,7alpha,12alpha,24-tetrahydroxy-5beta-cholestanoyl-CoA:NAD+ oxidoreductase | NAD + 3alpha,7alpha,12alpha,24-Tetrahydroxy-5beta-cholestanoyl-CoA <=> H+ + NADH + 3alpha,7alpha,12alpha-Trihydroxy-5beta-24-oxocholestanoyl-CoA | cytosol | 1.1.1.35 | gnl_DSMZ_unitig_0_quiver_consensus_2001733_2003865 or gnl_DSMZ_unitig_0_quiver_consensus_2122759_2124903 | -
3alpha,7alpha,12alpha,24-tetrahydroxy-5beta-cholestanoyl-CoA:NAD+ oxidoreductase | NAD + (24R,25R)-3alpha,7alpha,12alpha,24-Tetrahydroxy-5beta-cholestan-26- oyl-CoA <=> H+ + NADH + 3alpha,7alpha,12alpha-Trihydroxy-5beta-24-oxocholestanoyl-CoA | cytosol | 1.1.1.35 | gnl_DSMZ_unitig_0_quiver_consensus_2001733_2003865 or gnl_DSMZ_unitig_0_quiver_consensus_2122759_2124903 | -
(3S)-3-Hydroxyacyl-CoA:NAD+ oxidoreductase | NAD + (Hydroxymethylphenyl)succinyl-CoA <=> H+ + NADH + Benzoylsuccinyl-CoA | cytosol | 1.1.1.35 | gnl_DSMZ_unitig_0_quiver_consensus_2001733_2003865 or gnl_DSMZ_unitig_0_quiver_consensus_2122759_2124903 | -
cis-2-Methyl-5-isopropylhexa-2,5-dienoyl-CoA hydro-lyase | H2O + cis-2-Methyl-5-isopropylhexa-2,5-dienoyl-CoA <=> 3-Hydroxy-2,6-dimethyl-5-methylene-heptanoyl-CoA | cytosol | 4.2.1.17 | gnl_DSMZ_unitig_0_quiver_consensus_2001733_2003865 or gnl_DSMZ_unitig_0_quiver_consensus_2122759_2124903 | -
trans-2-Methyl-5-isopropylhexa-2,5-dienoyl-CoA hydro-lyase | H2O + trans-2-Methyl-5-isopropylhexa-2,5-dienoyl-CoA <=> 3-Hydroxy-2,6-dimethyl-5-methylene-heptanoyl-CoA | cytosol | 4.2.1.17 | gnl_DSMZ_unitig_0_quiver_consensus_2001733_2003865 or gnl_DSMZ_unitig_0_quiver_consensus_2122759_2124903 | -
(S)-3-hydroxyacyl-CoA:NAD+ oxidoreductase | H+ + NADH + 3-Oxoadipyl-CoA => NAD + (3S)-3-Hydroxyadipyl-CoA | cytosol | 1.1.1.35 | gnl_DSMZ_unitig_0_quiver_consensus_2001733_2003865 or gnl_DSMZ_unitig_0_quiver_consensus_2122759_2124903 | -
(3S)-3-hydroxyacyl-CoA hydro-lyase | H2O + 5-Carboxy-2-pentenoyl-CoA <=> H+ + (3S)-3-Hydroxyadipyl-CoA | cytosol | 4.2.1.17 | gnl_DSMZ_unitig_0_quiver_consensus_2001733_2003865 or gnl_DSMZ_unitig_0_quiver_consensus_2122759_2124903 | -
(3S)-3-Hydroxyacyl-CoA hydro-lyase | (S)-3-Hydroxyacyl-CoA <=> H2O + trans-2-Enoyl-CoA | cytosol | 4.2.1.74 | gnl_DSMZ_unitig_0_quiver_consensus_2001733_2003865 or gnl_DSMZ_unitig_0_quiver_consensus_2122759_2124903 | -
(3R)-3-Hydroxyacyl-CoA hydro-lyase | (R)-3-Hydroxyacyl-CoA <=> H2O + cis-2,3-Dehydroacyl-CoA | cytosol | 4.2.1.17 | gnl_DSMZ_unitig_0_quiver_consensus_2001733_2003865 or gnl_DSMZ_unitig_0_quiver_consensus_2122759_2124903 | -
rxn07679 | 3-Hydroxy-OPC8-CoA <=> H2O + trans-2-Enoyl-OPC8-CoA | cytosol | 4.2.1.74 | gnl_DSMZ_unitig_0_quiver_consensus_2001733_2003865 or gnl_DSMZ_unitig_0_quiver_consensus_2122759_2124903 | -
rxn07683 | 3-Hydroxy-OPC6-CoA <=> H2O + trans-2-Enoyl-OPC6-CoA | cytosol | 4.2.1.74 | gnl_DSMZ_unitig_0_quiver_consensus_2001733_2003865 or gnl_DSMZ_unitig_0_quiver_consensus_2122759_2124903 | -
rxn07687 | 3-Hydroxy-OPC4-CoA <=> H2O + trans-2-Enoyl-OPC4-CoA | cytosol | 4.2.1.74 | gnl_DSMZ_unitig_0_quiver_consensus_2001733_2003865 or gnl_DSMZ_unitig_0_quiver_consensus_2122759_2124903 | -
3-hydroxy-5-methylhex-4-enoyl-CoA hydro-lyase | H2O + (2E)-5-Methylhexa-2,4-dienoyl-CoA <=> 3-Hydroxy-5-methylhex-4-enoyl-CoA | cytosol | 4.2.1.17 | gnl_DSMZ_unitig_0_quiver_consensus_2001733_2003865 or gnl_DSMZ_unitig_0_quiver_consensus_2122759_2124903 | -
3-hydroxy-5-methylhex-4-enoyl-CoA:NAD+ oxidoreductase | NAD + 3-Hydroxy-5-methylhex-4-enoyl-CoA <=> H+ + NADH + 5-Methyl-3-oxo-4-hexenoyl-CoA | cytosol | 1.1.1.35 | gnl_DSMZ_unitig_0_quiver_consensus_2001733_2003865 or gnl_DSMZ_unitig_0_quiver_consensus_2122759_2124903 | -
3-hydroxyacyl-CoA dehydratase (3-hydroxyoctadecanoyl-CoA) | (S)-3-Hydroxyoctadecanoyl-CoA <=> H2O + (2E)-Octadecenoyl-CoA | cytosol | 4.2.1.17 | gnl_DSMZ_unitig_0_quiver_consensus_2001733_2003865 or gnl_DSMZ_unitig_0_quiver_consensus_2122759_2124903 | -
3-hydroxyacyl-CoA dehydrogenase (3-oxooctadecanoyl-CoA) | NAD + (S)-3-Hydroxyoctadecanoyl-CoA => H+ + NADH + 3-Oxostearoyl-CoA | cytosol | 1.1.1.35 | gnl_DSMZ_unitig_0_quiver_consensus_2001733_2003865 or gnl_DSMZ_unitig_0_quiver_consensus_2122759_2124903 | -
3-ketoacyl-CoA thiolase | CoA + 3-Oxostearoyl-CoA => H+ + Acetyl-CoA + Palmitoyl-CoA | cytosol | 2.3.1.16 | gnl_DSMZ_unitig_0_quiver_consensus_3199167_3200423 | -
Palmitoyl-CoA:oxygen 2-oxidoreductase | H+ + FAD + Palmitoyl-CoA => FADH2 + (2E)-Hexadecenoyl-CoA | cytosol | 1.3.8.8 | gnl_DSMZ_unitig_0_quiver_consensus_2596678_2594909 or gnl_DSMZ_unitig_0_quiver_consensus_578286_576487 or gnl_DSMZ_unitig_0_quiver_consensus_6428523_6426808 or gnl_DSMZ_unitig_0_quiver_consensus_6432235_6430445 | -
Enoyl-CoA hydratase | H2O + H+ + Methacrylyl-CoA <=> 3-Hydroxyisobutyryl-CoA | cytosol | 4.2.1.17 | gnl_DSMZ_unitig_0_quiver_consensus_2001733_2003865 or gnl_DSMZ_unitig_0_quiver_consensus_2122759_2124903 | -
3-Hydroxy-2-methylpropanoate:NAD+ oxidoreductase | NAD + (2R)-3-hydroxy-2-methylpropanoate <=> H+ + NADH + (2S)-2-methyl-3-oxopropanoate | cytosol | 1.1.1.35 | gnl_DSMZ_unitig_0_quiver_consensus_2001733_2003865 or gnl_DSMZ_unitig_0_quiver_consensus_2122759_2124903 or gnl_DSMZ_unitig_0_quiver_consensus_841034_841906 | -

Genes: gnl_DSMZ_unitig_0_quiver_consensus_3199167_3200423, gnl_DSMZ_unitig_0_quiver_consensus_3200476_3202149, gnl_DSMZ_unitig_0_quiver_consensus_4565180_4563591, gnl_DSMZ_unitig_0_quiver_consensus_5015478_5013751, gnl_DSMZ_unitig_0_quiver_consensus_5258049_5256388, gnl_DSMZ_unitig_0_quiver_consensus_5260070_5258406, gnl_DSMZ_unitig_0_quiver_consensus_2596678_2594909, gnl_DSMZ_unitig_0_quiver_consensus_578286_576487, gnl_DSMZ_unitig_0_quiver_consensus_6428523_6426808, gnl_DSMZ_unitig_0_quiver_consensus_6432235_6430445, gnl_DSMZ_unitig_0_quiver_consensus_2001733_2003865, gnl_DSMZ_unitig_0_quiver_consensus_2122759_2124903, gnl_DSMZ_unitig_0_quiver_consensus_2864392_2865180, gnl_DSMZ_unitig_0_quiver_consensus_3615230_3616357, gnl_DSMZ_unitig_0_quiver_consensus_3621343_3620585, gnl_DSMZ_unitig_0_quiver_consensus_841034_841906

Subsystem: 2-methyl-branched fatty acid beta-oxidation